A KEGG organism pathway
Organism: Pontibacter korlensis (Prokaryotes > Bacteria > Bacteroidota > Pontibacter) (part 1 of 3)
Genes are placed on KEGG's reference pathway by orthology. The organism may not use every step.

## Reaction sequence 1
Step 1: 5-Phospho-alpha-D-ribose 1-diphosphate <=> 1-(5-Phospho-D-ribosyl)-ATP. 1-(5-Phospho-D-ribosyl)-ATP + Diphosphate <=> ATP + 5-Phospho-alpha-D-ribose 1-diphosphate (R01071, EC 2.4.2.17). Catalysed by ATP phosphoribosyltransferase: PKOR_19035.
Step 2: 1-(5-Phospho-D-ribosyl)-ATP <=> Phosphoribosyl-AMP. 1-(5-Phospho-D-ribosyl)-ATP + H2O <=> Phosphoribosyl-AMP + Diphosphate (R04035, EC 3.6.1.31). Catalysed by phosphoribosyl-AMP cyclohydrolase / phosphoribosyl-ATP pyrophosphohydrolase: PKOR_18940.
Step 3: Phosphoribosyl-AMP <=> 5-(5-Phospho-D-ribosylaminoformimino)-1-(5-phosphoribosyl)-imidazole-4-carboxamide. Phosphoribosyl-AMP + H2O <=> 5-(5-Phospho-D-ribosylaminoformimino)-1-(5-phosphoribosyl)-imidazole-4-carboxamide (R04037, EC 3.5.4.19). Catalysed by phosphoribosyl-AMP cyclohydrolase / phosphoribosyl-ATP pyrophosphohydrolase: PKOR_18940.
Step 4: 5-(5-Phospho-D-ribosylaminoformimino)-1-(5-phosphoribosyl)-imidazole-4-carboxamide <=> N-(5'-Phospho-D-1'-ribulosylformimino)-5-amino-1-(5''-phospho-D-ribosyl)-4-imidazolecarboxamide (R04640, EC 5.3.1.16). Catalysed by phosphoribosylformimino-5-aminoimidazole carboxamide ribotide isomerase: PKOR_18950.
Step 5: N-(5'-Phospho-D-1'-ribulosylformimino)-5-amino-1-(5''-phospho-D-ribosyl)-4-imidazolecarboxamide <=> D-erythro-1-(Imidazol-4-yl)glycerol 3-phosphate. N-(5'-Phospho-D-1'-ribulosylformimino)-5-amino-1-(5''-phospho-D-ribosyl)-4-imidazolecarboxamide + L-Glutamine <=> D-erythro-1-(Imidazol-4-yl)glycerol 3-phosphate + 1-(5'-Phosphoribosyl)-5-amino-4-imidazolecarboxamide + L-Glutamate (R04558, EC 4.3.2.10). Catalysed by imidazole glycerol-phosphate synthase subunit HisF: PKOR_18945; imidazole glycerol-phosphate synthase subunit HisH: hisH (PKOR_18955).
Step 6: D-erythro-1-(Imidazol-4-yl)glycerol 3-phosphate <=> 3-(Imidazol-4-yl)-2-oxopropyl phosphate. D-erythro-1-(Imidazol-4-yl)glycerol 3-phosphate <=> 3-(Imidazol-4-yl)-2-oxopropyl phosphate + H2O (R03457, EC 4.2.1.19). Catalysed by imidazoleglycerol-phosphate dehydratase / histidinol-phosphatase: PKOR_19020.
Step 7: 3-(Imidazol-4-yl)-2-oxopropyl phosphate <=> L-Histidinol phosphate. L-Histidinol phosphate + 2-Oxoglutarate <=> 3-(Imidazol-4-yl)-2-oxopropyl phosphate + L-Glutamate (R03243, EC 2.6.1.9). Catalysed by histidinol-phosphate aminotransferase: PKOR_19025.
Step 8: L-Histidinol phosphate <=> L-Histidinol. L-Histidinol phosphate + H2O <=> L-Histidinol + Orthophosphate (R03013, EC 3.1.3.15). Catalysed by imidazoleglycerol-phosphate dehydratase / histidinol-phosphatase: PKOR_19020.
Step 9: L-Histidinol <=> L-Histidinal. L-Histidinol + NAD+ <=> L-Histidinal + NADH + H+ (R03012, EC 1.1.1.23). Catalysed by histidinol dehydrogenase: PKOR_19030.
Step 10: L-Histidinal <=> L-Histidine. L-Histidinal + H2O + NAD+ <=> L-Histidine + NADH + H+ (R01163, EC 1.1.1.23). Catalysed by histidinol dehydrogenase: PKOR_19030.

## Reaction sequence 2
Step 1: L-Glutamate <=> L-Glutamyl-tRNA(Glu). tRNA(Glu) + L-Glutamate + ATP <=> L-Glutamyl-tRNA(Glu) + Diphosphate + AMP (R05578, EC 6.1.1.17). Catalysed by glutamyl-tRNA synthetase: PKOR_06635.
Step 2: L-Glutamyl-tRNA(Glu) <=> (S)-4-Amino-5-oxopentanoate. L-Glutamyl-tRNA(Glu) + NADPH + H+ <=> (S)-4-Amino-5-oxopentanoate + tRNA(Glu) + NADP+ (R04109, EC 1.2.1.70). Catalysed by glutamyl-tRNA reductase: PKOR_06895, PKOR_12015.
Step 3: (S)-4-Amino-5-oxopentanoate <=> 5-Aminolevulinate. 5-Aminolevulinate <=> (S)-4-Amino-5-oxopentanoate (R02272, EC 5.4.3.8). Catalysed by glutamate-1-semialdehyde 2,1-aminomutase: PKOR_19615.
Step 4: 5-Aminolevulinate <=> Porphobilinogen. 2 5-Aminolevulinate <=> Porphobilinogen + 2 H2O (R00036, EC 4.2.1.24). Catalysed by porphobilinogen synthase: PKOR_07315.
Step 5: Porphobilinogen <=> Hydroxymethylbilane. 4 Porphobilinogen + H2O <=> Hydroxymethylbilane + 4 Ammonia (R00084, EC 2.5.1.61). Catalysed by hydroxymethylbilane synthase: PKOR_09015.
Step 6: Hydroxymethylbilane <=> Uroporphyrinogen III. Hydroxymethylbilane <=> Uroporphyrinogen III + H2O (R03165, EC 4.2.1.75). Catalysed by uroporphyrinogen-III synthase: PKOR_05505.
Step 7: Uroporphyrinogen III <=> Coproporphyrinogen III. Uroporphyrinogen III <=> Coproporphyrinogen III + 4 CO2 (R03197, EC 4.1.1.37). Catalysed by uroporphyrinogen decarboxylase: hemE (PKOR_10835).
Step 8: Coproporphyrinogen III <=> Protoporphyrinogen IX. Coproporphyrinogen III + Oxygen <=> Protoporphyrinogen IX + 2 CO2 + 2 H2O (R03220, EC 1.3.3.3). Catalysed by coproporphyrinogen III oxidase: PKOR_18325.
Step 9: Protoporphyrinogen IX => Protoporphyrin. Protoporphyrinogen IX + 3 Oxygen <=> Protoporphyrin + 3 Hydrogen peroxide (R03222, EC 1.3.3.4). Catalysed by protoporphyrinogen/coproporphyrinogen III oxidase: PKOR_11305. Alternatively: Protoporphyrinogen IX + 3 Acceptor <=> Protoporphyrin + 3 Reduced acceptor (R12605, EC 1.3.99.-). Catalysed by protoporphyrinogen IX oxidase: PKOR_13545.
Step 10: Protoporphyrin <=> Heme. Protoporphyrin + Fe2+ <=> Heme + 2 H+ (R00310, EC 4.98.1.1). Catalysed by protoporphyrin/coproporphyrin ferrochelatase: PKOR_04430.

## Reaction sequence 3
Step 1: L-Aspartate <=> 4-Phospho-L-aspartate. ATP + L-Aspartate <=> ADP + 4-Phospho-L-aspartate (R00480, EC 2.7.2.4). Catalysed by aspartate kinase: PKOR_10265, PKOR_12740; bifunctional aspartokinase / homoserine dehydrogenase 1: PKOR_01690.
Step 2: 4-Phospho-L-aspartate <=> L-Aspartate 4-semialdehyde. L-Aspartate 4-semialdehyde + Orthophosphate + NADP+ <=> 4-Phospho-L-aspartate + NADPH + H+ (R02291, EC 1.2.1.11). Catalysed by aspartate-semialdehyde dehydrogenase: PKOR_07965.
Step 3: L-Aspartate 4-semialdehyde <=> (2S,4S)-4-Hydroxy-2,3,4,5-tetrahydrodipicolinate. L-Aspartate 4-semialdehyde + Pyruvate <=> (2S,4S)-4-Hydroxy-2,3,4,5-tetrahydrodipicolinate + H2O (R10147, EC 4.3.3.7). Catalysed by 4-hydroxy-tetrahydrodipicolinate synthase: PKOR_16760.
Step 4: (2S,4S)-4-Hydroxy-2,3,4,5-tetrahydrodipicolinate <=> 2,3,4,5-Tetrahydrodipicolinate. 2,3,4,5-Tetrahydrodipicolinate + NAD+ + H2O <=> (2S,4S)-4-Hydroxy-2,3,4,5-tetrahydrodipicolinate + NADH + H+ (R04198, EC 1.17.1.8). Catalysed by 4-hydroxy-tetrahydrodipicolinate reductase: PKOR_17215. Alternatively: 2,3,4,5-Tetrahydrodipicolinate + NADP+ + H2O <=> (2S,4S)-4-Hydroxy-2,3,4,5-tetrahydrodipicolinate + NADPH + H+ (R04199, EC 1.17.1.8). Catalysed by 4-hydroxy-tetrahydrodipicolinate reductase: PKOR_17215.
Step 5: 2,3,4,5-Tetrahydrodipicolinate <=> LL-2,6-Diaminoheptanedioate. LL-2,6-Diaminoheptanedioate + 2-Oxoglutarate <=> 2,3,4,5-Tetrahydrodipicolinate + L-Glutamate + H2O (R07613, EC 2.6.1.83). Catalysed by LL-diaminopimelate aminotransferase: PKOR_11280.
Step 6: LL-2,6-Diaminoheptanedioate <=> meso-2,6-Diaminoheptanedioate (R02735, EC 5.1.1.7). Catalysed by diaminopimelate epimerase: PKOR_08670.
Step 7: meso-2,6-Diaminoheptanedioate <=> L-Lysine. meso-2,6-Diaminoheptanedioate <=> L-Lysine + CO2 (R00451, EC 4.1.1.20). Catalysed by diaminopimelate decarboxylase: PKOR_12735.

## Reaction sequence 4
Step 1: Chorismate <=> Anthranilate. Chorismate + Ammonia <=> Anthranilate + Pyruvate + H2O (R00985, EC 4.1.3.27). Catalysed by anthranilate synthase component I: PKOR_19005; anthranilate synthase component II: PKOR_04550, PKOR_19000. Alternatively: Chorismate + L-Glutamine <=> Anthranilate + Pyruvate + L-Glutamate (R00986, EC 4.1.3.27). Catalysed by anthranilate synthase component I: PKOR_19005; anthranilate synthase component II: PKOR_04550, PKOR_19000.
Step 2: Anthranilate <=> N-(5-Phospho-D-ribosyl)anthranilate. N-(5-Phospho-D-ribosyl)anthranilate + Diphosphate <=> Anthranilate + 5-Phospho-alpha-D-ribose 1-diphosphate (R01073, EC 2.4.2.18). Catalysed by anthranilate phosphoribosyltransferase: PKOR_18995.
Step 3: N-(5-Phospho-D-ribosyl)anthranilate <=> 1-(2-Carboxyphenylamino)-1-deoxy-D-ribulose 5-phosphate (R03509, EC 5.3.1.24). Catalysed by phosphoribosylanthranilate isomerase: PKOR_18985, PKOR_19080.
Step 4: 1-(2-Carboxyphenylamino)-1-deoxy-D-ribulose 5-phosphate <=> Indoleglycerol phosphate. 1-(2-Carboxyphenylamino)-1-deoxy-D-ribulose 5-phosphate <=> Indoleglycerol phosphate + CO2 + H2O (R03508, EC 4.1.1.48). Catalysed by indole-3-glycerol phosphate synthase: PKOR_18990.
Step 5: Indoleglycerol phosphate <=> L-Tryptophan. L-Serine + Indoleglycerol phosphate <=> L-Tryptophan + D-Glyceraldehyde 3-phosphate + H2O (R02722, EC 4.2.1.20). Catalysed by tryptophan synthase alpha chain: PKOR_18975; tryptophan synthase beta chain: PKOR_18980.

## Reaction sequence 5
Step 1: L-Aspartate <=> 4-Phospho-L-aspartate. Reaction R00480 (PKOR_10265, PKOR_12740, PKOR_01690), as in step 1 of reaction sequence 3.
Step 2: 4-Phospho-L-aspartate <=> L-Aspartate 4-semialdehyde. Reaction R02291 (PKOR_07965), as in step 2 of reaction sequence 3.
Step 3: L-Aspartate 4-semialdehyde <=> L-Homoserine. L-Homoserine + NAD+ <=> L-Aspartate 4-semialdehyde + NADH + H+ (R01773, EC 1.1.1.3). Catalysed by bifunctional aspartokinase / homoserine dehydrogenase 1: PKOR_01690. Alternatively: L-Homoserine + NADP+ <=> L-Aspartate 4-semialdehyde + NADPH + H+ (R01775, EC 1.1.1.3). Catalysed by bifunctional aspartokinase / homoserine dehydrogenase 1: PKOR_01690.
Step 4: L-Homoserine <=> O-Phospho-L-homoserine. ATP + L-Homoserine <=> ADP + O-Phospho-L-homoserine (R01771, EC 2.7.1.39). Catalysed by homoserine kinase: PKOR_01695.
Step 5: O-Phospho-L-homoserine <=> L-Threonine. O-Phospho-L-homoserine + H2O <=> L-Threonine + Orthophosphate (R01466, EC 4.2.3.1). Catalysed by threonine synthase: PKOR_01700, PKOR_19500.

## Reaction sequence 6 (genes listed for only part of it)
Step 1: Geranylgeranyl diphosphate <=> Prephytoene diphosphate. 2 Geranylgeranyl diphosphate <=> Diphosphate + Prephytoene diphosphate (R02065, EC 2.5.1.32). Catalysed by 15-cis-phytoene synthase: PKOR_22140.
Step 2: Prephytoene diphosphate <=> 15-cis-Phytoene. Prephytoene diphosphate <=> Diphosphate + 15-cis-Phytoene (R04218, EC 2.5.1.32). Catalysed by 15-cis-phytoene synthase: PKOR_22140.
Step 3: 15-cis-Phytoene <=> 15,9'-dicis-Phytofluene. Reaction R09653. No gene is listed for this step.
Step 4: 15,9'-dicis-Phytofluene <=> 9,15,9'-tricis-zeta-Carotene. Reaction R09654. No gene is listed for this step.
Step 5: 9,15,9'-tricis-zeta-Carotene <=> 9,9'-dicis-zeta-Carotene. Reaction R09655. No gene is listed for this step.
Step 6: 9,9'-dicis-zeta-Carotene <=> 7,9,9'-tricis-Neurosporene. Reaction R09656. No gene is listed for this step.
Step 7: 7,9,9'-tricis-Neurosporene <=> 7,9,7',9'-tetracis-Lycopene. Reaction R09658. No gene is listed for this step.
Step 8: 7,9,7',9'-tetracis-Lycopene <=> Lycopene. Reaction R07512. No gene is listed for this step.
Step 9: From the product of step 2: 15-cis-Phytoene <=> all-trans-Phytofluene. 15-cis-Phytoene + Acceptor <=> all-trans-Phytofluene + Reduced acceptor (R09692, EC 1.3.99.28, 1.3.99.29, 1.3.99.31). Catalysed by phytoene desaturase: PKOR_22145.
Step 10: all-trans-Phytofluene <=> all-trans-zeta-Carotene. all-trans-Phytofluene + Acceptor <=> all-trans-zeta-Carotene + Reduced acceptor (R04787, EC 1.3.99.28, 1.3.99.29, 1.3.99.31). Catalysed by phytoene desaturase: PKOR_22145.
Step 11: all-trans-zeta-Carotene <=> all-trans-Neurosporene. all-trans-zeta-Carotene + Reduced acceptor + Oxygen <=> all-trans-Neurosporene + 2 H2O + Acceptor (R04798, EC 1.3.99.26, 1.3.99.28, 1.3.99.31). Catalysed by phytoene desaturase: PKOR_22145.
Step 12: all-trans-Neurosporene <=> Lycopene. all-trans-Neurosporene + Reduced acceptor + Oxygen <=> Lycopene + Acceptor + 2 H2O (R04800, EC 1.3.99.26, 1.3.99.31). Catalysed by phytoene desaturase: PKOR_22145.

## Reaction sequence 7
Step 1: L-Valine <=> 3-Methyl-2-oxobutanoic acid. L-Valine + 2-Oxoglutarate <=> 3-Methyl-2-oxobutanoic acid + L-Glutamate (R01214, EC 2.6.1.42). Catalysed by branched-chain amino acid aminotransferase: PKOR_10025, PKOR_13880, PKOR_13885.
Step 2: 3-Methyl-2-oxobutanoic acid <=> 2-Dehydropantoate. 5,10-Methylenetetrahydrofolate + 3-Methyl-2-oxobutanoic acid + H2O <=> Tetrahydrofolate + 2-Dehydropantoate (R01226, EC 2.1.2.11). Catalysed by 3-methyl-2-oxobutanoate hydroxymethyltransferase: PKOR_03175, PKOR_03230, PKOR_09755.
Step 3: 2-Dehydropantoate <=> (R)-Pantoate. (R)-Pantoate + NADP+ <=> 2-Dehydropantoate + NADPH + H+ (R02472, EC 1.1.1.169). Catalysed by 2-dehydropantoate 2-reductase: PKOR_17925.
Step 4: New starting compound: L-Aspartate <=> beta-Alanine. L-Aspartate <=> beta-Alanine + CO2 (R00489, EC 4.1.1.11). Catalysed by aspartate 1-decarboxylase: PKOR_06670.
Step 5: (R)-Pantoate + beta-Alanine <=> Pantothenate. ATP + (R)-Pantoate + beta-Alanine <=> AMP + Diphosphate + Pantothenate (R02473, EC 6.3.2.1). Catalysed by pantoate--beta-alanine ligase: PKOR_06665.

## Reaction sequence 8
Step 1: D-Glucose 1-phosphate <=> dTDP-glucose. dTTP + D-Glucose 1-phosphate <=> Diphosphate + dTDP-glucose (R02328, EC 2.7.7.24). Catalysed by glucose-1-phosphate thymidylyltransferase: PKOR_00870, PKOR_03885, PKOR_05605, PKOR_06985, PKOR_13355.
Step 2: dTDP-glucose <=> dTDP-4-oxo-6-deoxy-D-glucose. dTDP-glucose <=> dTDP-4-oxo-6-deoxy-D-glucose + H2O (R06513, EC 4.2.1.46). Catalysed by dTDP-glucose 4,6-dehydratase: PKOR_00875, PKOR_02345, PKOR_06975.
Step 3: dTDP-4-oxo-6-deoxy-D-glucose <=> dTDP-4-dehydro-beta-L-rhamnose (R06514, EC 5.1.3.13). Catalysed by dTDP-4-dehydrorhamnose 3,5-epimerase: PKOR_04945, PKOR_13345.
Step 4: dTDP-4-dehydro-beta-L-rhamnose <=> dTDP-L-rhamnose. dTDP-L-rhamnose + NADP+ <=> dTDP-4-dehydro-beta-L-rhamnose + NADPH + H+ (R02777, EC 1.1.1.133). Catalysed by dTDP-4-dehydrorhamnose reductase: PKOR_09030.

## Reaction sequence 9
Step 1: beta-Carotene <=> Echinenone. beta-Carotene + 2 Reduced acceptor + 2 Oxygen <=> Echinenone + 2 Acceptor + 3 H2O (R05345, EC 1.14.99.63). Catalysed by beta-carotene/zeaxanthin 4-ketolase: PKOR_22120.
Step 2: Echinenone <=> Canthaxanthin. Echinenone + 2 Reduced acceptor + 2 Oxygen <=> Canthaxanthin + 2 Acceptor + 3 H2O (R07563, EC 1.14.99.63). Catalysed by beta-carotene/zeaxanthin 4-ketolase: PKOR_22120.
Step 3: Canthaxanthin <=> Phoenicoxanthin. Canthaxanthin + 2 Reduced ferredoxin + H+ + Oxygen <=> Phoenicoxanthin + 2 Oxidized ferredoxin + H2O (R07568, EC 1.14.15.24). Catalysed by beta-carotene 3-hydroxylase: PKOR_22160.
Step 4: Phoenicoxanthin <=> Astaxanthin. Phoenicoxanthin + 2 Reduced ferredoxin + H+ + Oxygen <=> Astaxanthin + 2 Oxidized ferredoxin + H2O (R07572, EC 1.14.15.24). Catalysed by beta-carotene 3-hydroxylase: PKOR_22160.

## Reaction sequence 10
Step 1: L-Serine <=> O-Acetyl-L-serine. L-Serine + Acetyl-CoA <=> O-Acetyl-L-serine + CoA (R00586, EC 2.3.1.30). Catalysed by serine O-acetyltransferase: PKOR_02410.
Step 2: O-Acetyl-L-serine + Hydrogen sulfide <=> L-Cysteine. O-Acetyl-L-serine + Hydrogen sulfide <=> L-Cysteine + Acetate (R00897, EC 2.5.1.47). Catalysed by cysteine synthase: PKOR_02405.

## Reaction sequence 11 (genes listed for only part of it)
Step 1: Pyruvate <=> (S)-2-Acetolactate. (S)-2-Acetolactate + CO2 <=> 2 Pyruvate (R00226, EC 2.2.1.6). Catalysed by acetolactate synthase I/II/III large subunit: PKOR_13895; acetolactate synthase I/III small subunit: PKOR_13900.
Step 2: (S)-2-Acetolactate <=> 3-Hydroxy-3-methyl-2-oxobutanoic acid (R05071, EC 1.1.1.86). Catalysed by ketol-acid reductoisomerase: PKOR_13905.
Step 3: 3-Hydroxy-3-methyl-2-oxobutanoic acid <=> (R)-2,3-Dihydroxy-3-methylbutanoate. (R)-2,3-Dihydroxy-3-methylbutanoate + NADP+ <=> 3-Hydroxy-3-methyl-2-oxobutanoic acid + NADPH + H+ (R04440, EC 1.1.1.86). Catalysed by ketol-acid reductoisomerase: PKOR_13905.
- Alternative to steps 2-3: (S)-2-Acetolactate => (R)-2,3-Dihydroxy-3-methylbutanoate. (R)-2,3-Dihydroxy-3-methylbutanoate + NADP+ <=> (S)-2-Acetolactate + NADPH + H+ (R04439, EC 1.1.1.86). Catalysed by ketol-acid reductoisomerase: PKOR_13905.
Step 4: (R)-2,3-Dihydroxy-3-methylbutanoate <=> 3-Methyl-2-oxobutanoic acid. Reaction R04441. No gene is listed for this step.
Step 5: 3-Methyl-2-oxobutanoic acid <=> L-Valine. Reaction R01214 (PKOR_10025, PKOR_13880, PKOR_13885), as in step 1 of reaction sequence 7.
Step 6: New starting compound: 2-Oxobutanoate <=> (S)-2-Aceto-2-hydroxybutanoate. Pyruvate + 2-Oxobutanoate <=> (S)-2-Aceto-2-hydroxybutanoate + CO2 (R08648, EC 2.2.1.6). Catalysed by acetolactate synthase I/II/III large subunit: PKOR_13895; acetolactate synthase I/III small subunit: PKOR_13900.
Step 7: (S)-2-Aceto-2-hydroxybutanoate <=> (R)-3-Hydroxy-3-methyl-2-oxopentanoate (R05069, EC 1.1.1.86). Catalysed by ketol-acid reductoisomerase: PKOR_13905.
Step 8: (R)-3-Hydroxy-3-methyl-2-oxopentanoate <=> (R)-2,3-Dihydroxy-3-methylpentanoate. (R)-2,3-Dihydroxy-3-methylpentanoate + NADP+ <=> (R)-3-Hydroxy-3-methyl-2-oxopentanoate + NADPH + H+ (R05068, EC 1.1.1.86). Catalysed by ketol-acid reductoisomerase: PKOR_13905.
Step 9: (R)-2,3-Dihydroxy-3-methylpentanoate <=> (S)-3-Methyl-2-oxopentanoic acid. Reaction R05070. No gene is listed for this step.
Step 10: (S)-3-Methyl-2-oxopentanoic acid <=> L-Isoleucine. L-Isoleucine + 2-Oxoglutarate <=> (S)-3-Methyl-2-oxopentanoic acid + L-Glutamate (R02199, EC 2.6.1.42). Catalysed by branched-chain amino acid aminotransferase: PKOR_10025, PKOR_13880, PKOR_13885.

## Reaction sequence 12 (genes listed for only part of it)
Step 1: GTP <=> 2,5-Diamino-6-(5-phospho-D-ribosylamino)pyrimidin-4(3H)-one. GTP + 4 H2O <=> Formate + 2,5-Diamino-6-(5-phospho-D-ribosylamino)pyrimidin-4(3H)-one + 2 Orthophosphate (R00425, EC 3.5.4.25). Catalysed by 3,4-dihydroxy 2-butanone 4-phosphate synthase / GTP cyclohydrolase II: PKOR_00485.
Step 2: 2,5-Diamino-6-(5-phospho-D-ribosylamino)pyrimidin-4(3H)-one <=> 5-Amino-6-(5'-phosphoribosylamino)uracil. 2,5-Diamino-6-(5-phospho-D-ribosylamino)pyrimidin-4(3H)-one + H2O <=> 5-Amino-6-(5'-phosphoribosylamino)uracil + Ammonia (R03459, EC 3.5.4.26). Catalysed by diaminohydroxyphosphoribosylaminopyrimidine deaminase / 5-amino-6-(5-phosphoribosylamino)uracil reductase: PKOR_06955.
Step 3: 5-Amino-6-(5'-phosphoribosylamino)uracil <=> 5-Amino-6-(5'-phospho-D-ribitylamino)uracil. 5-Amino-6-(5'-phospho-D-ribitylamino)uracil + NADP+ <=> 5-Amino-6-(5'-phosphoribosylamino)uracil + NADPH + H+ (R03458, EC 1.1.1.193). Catalysed by diaminohydroxyphosphoribosylaminopyrimidine deaminase / 5-amino-6-(5-phosphoribosylamino)uracil reductase: PKOR_06955.
Step 4: 5-Amino-6-(5'-phospho-D-ribitylamino)uracil <=> 5-Amino-6-(1-D-ribitylamino)uracil. Reaction R07280. No gene is listed for this step.
Step 5: New starting compound: D-Ribulose 5-phosphate <=> L-3,4-Dihydroxybutan-2-one 4-phosphate. D-Ribulose 5-phosphate <=> L-3,4-Dihydroxybutan-2-one 4-phosphate + Formate (R07281, EC 4.1.99.12). Catalysed by 3,4-dihydroxy 2-butanone 4-phosphate synthase / GTP cyclohydrolase II: PKOR_00485.
Step 6: 5-Amino-6-(1-D-ribitylamino)uracil + L-3,4-Dihydroxybutan-2-one 4-phosphate <=> 6,7-Dimethyl-8-(D-ribityl)lumazine. 5-Amino-6-(1-D-ribitylamino)uracil + L-3,4-Dihydroxybutan-2-one 4-phosphate <=> 6,7-Dimethyl-8-(D-ribityl)lumazine + 2 H2O + Orthophosphate (R04457, EC 2.5.1.78). Catalysed by 6,7-dimethyl-8-ribityllumazine synthase: PKOR_06550.
Step 7: 6,7-Dimethyl-8-(D-ribityl)lumazine <=> Riboflavin. 2 6,7-Dimethyl-8-(D-ribityl)lumazine <=> Riboflavin + 5-Amino-6-(1-D-ribitylamino)uracil (R00066, EC 2.5.1.9). Catalysed by riboflavin synthase: PKOR_17975.
Step 8: Riboflavin <=> FMN. ATP + Riboflavin <=> ADP + FMN (R00549, EC 2.7.1.26). Catalysed by riboflavin kinase / FMN adenylyltransferase: PKOR_16945.
Step 9: FMN <=> FAD. ATP + FMN <=> Diphosphate + FAD (R00161, EC 2.7.7.2). Catalysed by riboflavin kinase / FMN adenylyltransferase: PKOR_16945.

## Reaction sequence 13 (genes listed for only part of it)
Step 1: Chorismate <=> Isochorismate (R01717, EC 5.4.4.2). Catalysed by isochorismate synthase: PKOR_21115.
Step 2: Isochorismate <=> 2-Succinyl-5-enolpyruvyl-6-hydroxy-3-cyclohexene-1-carboxylate. Isochorismate + 2-Oxoglutarate <=> 2-Succinyl-5-enolpyruvyl-6-hydroxy-3-cyclohexene-1-carboxylate + CO2 (R08165, EC 2.2.1.9). Catalysed by 2-succinyl-5-enolpyruvyl-6-hydroxy-3-cyclohexene-1-carboxylate synthase: PKOR_21120.
Step 3: 2-Succinyl-5-enolpyruvyl-6-hydroxy-3-cyclohexene-1-carboxylate <=> (1R,6R)-6-Hydroxy-2-succinylcyclohexa-2,4-diene-1-carboxylate. Reaction R08166. No gene is listed for this step.
Step 4: (1R,6R)-6-Hydroxy-2-succinylcyclohexa-2,4-diene-1-carboxylate <=> 2-Succinylbenzoate. 2-Succinylbenzoate + H2O <=> (1R,6R)-6-Hydroxy-2-succinylcyclohexa-2,4-diene-1-carboxylate (R04031, EC 4.2.1.113). Catalysed by o-succinylbenzoate synthase: PKOR_17710.
Step 5: 2-Succinylbenzoate <=> 2-Succinylbenzoyl-CoA. ATP + 2-Succinylbenzoate + CoA <=> AMP + Diphosphate + 2-Succinylbenzoyl-CoA (R04030, EC 6.2.1.26). Catalysed by o-succinylbenzoate---CoA ligase: PKOR_21140.
Step 6: 2-Succinylbenzoyl-CoA <=> 1,4-Dihydroxy-2-naphthoyl-CoA. 2-Succinylbenzoyl-CoA <=> 1,4-Dihydroxy-2-naphthoyl-CoA + H2O (R07263, EC 4.1.3.36). Catalysed by naphthoate synthase: PKOR_22465.
Step 7: 1,4-Dihydroxy-2-naphthoyl-CoA <=> 1,4-Dihydroxy-2-naphthoate. 1,4-Dihydroxy-2-naphthoyl-CoA + H2O <=> 1,4-Dihydroxy-2-naphthoate + CoA (R07262, EC 3.1.2.28). Catalysed by 1,4-dihydroxy-2-naphthoyl-CoA hydrolase: PKOR_21110.
Step 8: 1,4-Dihydroxy-2-naphthoate + all-trans-Polyprenyl diphosphate <=> Demethylmenaquinol. all-trans-Polyprenyl diphosphate + 1,4-Dihydroxy-2-naphthoate <=> Demethylmenaquinol + Diphosphate + CO2 (R10757, EC 2.5.1.74). Catalysed by 1,4-dihydroxy-2-naphthoate polyprenyltransferase: PKOR_11340.
Step 9: Demethylmenaquinol <=> Menaquinol. Demethylmenaquinol + S-Adenosyl-L-methionine <=> Menaquinol + S-Adenosyl-L-homocysteine (R09736, EC 2.1.1.163). Catalysed by demethylmenaquinone methyltransferase / 2-methoxy-6-polyprenyl-1,4-benzoquinol methylase: PKOR_10300.

## Reaction sequence 14 (genes listed for only part of it)
Step 1: D-Glyceraldehyde 3-phosphate + Pyruvate <=> 1-Deoxy-D-xylulose 5-phosphate. Pyruvate + D-Glyceraldehyde 3-phosphate <=> 1-Deoxy-D-xylulose 5-phosphate + CO2 (R05636, EC 2.2.1.7). Catalysed by 1-deoxy-D-xylulose-5-phosphate synthase: PKOR_07925.
Step 2: 1-Deoxy-D-xylulose 5-phosphate <=> 2-C-Methyl-D-erythritol 4-phosphate. 2-C-Methyl-D-erythritol 4-phosphate + NADP+ <=> 1-Deoxy-D-xylulose 5-phosphate + NADPH + H+ (R05688, EC 1.1.1.267). Catalysed by 1-deoxy-D-xylulose-5-phosphate reductoisomerase: PKOR_09910.
Step 3: 2-C-Methyl-D-erythritol 4-phosphate <=> 4-(Cytidine 5'-diphospho)-2-C-methyl-D-erythritol. 2-C-Methyl-D-erythritol 4-phosphate + CTP <=> 4-(Cytidine 5'-diphospho)-2-C-methyl-D-erythritol + Diphosphate (R05633, EC 2.7.7.60). Catalysed by 2-C-methyl-D-erythritol 4-phosphate cytidylyltransferase: PKOR_07215.
Step 4: 4-(Cytidine 5'-diphospho)-2-C-methyl-D-erythritol <=> 2-Phospho-4-(cytidine 5'-diphospho)-2-C-methyl-D-erythritol. 4-(Cytidine 5'-diphospho)-2-C-methyl-D-erythritol + ATP <=> 2-Phospho-4-(cytidine 5'-diphospho)-2-C-methyl-D-erythritol + ADP (R05634, EC 2.7.1.148). Catalysed by 4-diphosphocytidyl-2-C-methyl-D-erythritol kinase: PKOR_10470.
Step 5: 2-Phospho-4-(cytidine 5'-diphospho)-2-C-methyl-D-erythritol <=> 2-C-Methyl-D-erythritol 2,4-cyclodiphosphate. 2-Phospho-4-(cytidine 5'-diphospho)-2-C-methyl-D-erythritol <=> 2-C-Methyl-D-erythritol 2,4-cyclodiphosphate + CMP (R05637, EC 4.6.1.12). Catalysed by 2-C-methyl-D-erythritol 2,4-cyclodiphosphate synthase: PKOR_07430.
Step 6: 2-C-Methyl-D-erythritol 2,4-cyclodiphosphate <=> 1-Hydroxy-2-methyl-2-butenyl 4-diphosphate. 2-C-Methyl-D-erythritol 2,4-cyclodiphosphate + 2 Reduced ferredoxin <=> 1-Hydroxy-2-methyl-2-butenyl 4-diphosphate + H2O + 2 Oxidized ferredoxin (R08689, EC 1.17.7.1). Catalysed by (E)-4-hydroxy-3-methylbut-2-enyl-diphosphate synthase: PKOR_18665. Alternatively: 1-Hydroxy-2-methyl-2-butenyl 4-diphosphate + H2O + Oxidized flavodoxin <=> 2-C-Methyl-D-erythritol 2,4-cyclodiphosphate + Reduced flavodoxin (R10859, EC 1.17.7.3). Catalysed by (E)-4-hydroxy-3-methylbut-2-enyl-diphosphate synthase: PKOR_18665.
Step 7: 1-Hydroxy-2-methyl-2-butenyl 4-diphosphate <=> Isopentenyl diphosphate. 1-Hydroxy-2-methyl-2-butenyl 4-diphosphate + 2 Reduced ferredoxin + 2 H+ <=> Isopentenyl diphosphate + 2 Oxidized ferredoxin + H2O (R05884, EC 1.17.7.4). Catalysed by 4-hydroxy-3-methylbut-2-en-1-yl diphosphate reductase: PKOR_02655, PKOR_22125.
Step 8: Isopentenyl diphosphate <=> Dimethylallyl diphosphate. Reaction R01123. No gene is listed for this step.

## Reaction sequence 15
Step 1: Phosphoenolpyruvate + D-Erythrose 4-phosphate <=> 2-Dehydro-3-deoxy-D-arabino-heptonate 7-phosphate. Phosphoenolpyruvate + D-Erythrose 4-phosphate + H2O <=> 2-Dehydro-3-deoxy-D-arabino-heptonate 7-phosphate + Orthophosphate (R01826, EC 2.5.1.54). Catalysed by 3-deoxy-7-phosphoheptulonate synthase: PKOR_18970.
Step 2: 2-Dehydro-3-deoxy-D-arabino-heptonate 7-phosphate <=> 3-Dehydroquinate. 2-Dehydro-3-deoxy-D-arabino-heptonate 7-phosphate <=> 3-Dehydroquinate + Orthophosphate (R03083, EC 4.2.3.4). Catalysed by 3-dehydroquinate synthase: PKOR_02030, aroB (PKOR_12860).
Step 3: 3-Dehydroquinate <=> 3-Dehydroshikimate. 3-Dehydroquinate <=> 3-Dehydroshikimate + H2O (R03084, EC 4.2.1.10). Catalysed by 3-dehydroquinate dehydratase II: PKOR_10620.

Name of this pathway: Biosynthesis of secondary metabolites - Pontibacter korlensis
KEGG pathway pko01110
Class: Pathway map
